One subsystem of AGORA2 Staphylococcus aureus M0424, a genome-scale metabolic model of Staphylococcus aureus M0424, version 2.01: 7 reactions and 9 genes.

1. Formate Dehydrogenase, EC 1.2.1.2
   Formate + NAD+ → CO2 + NADH  (cytosol)
   Genes: UI9_RS04045 or UI9_RS07085 or UI9_RS03890

2. Glycoaldehyde:CO2 ligase, EC 4.1.1.40
   CO2 + glycolaldehyde → H+ + 3-hydroxypyruvate  (cytosol)

3. glu-L[c]:ferredoxin oxidoreductase (transaminating), EC 1.4.7.1
   Oxidized ferredoxin + 2 L-glutamate ⇌ 2-Oxoglutarate + Reduced ferredoxin + L-glutamine  (cytosol)
   Genes: 1158530.3.296_5.peg

4. Glyoxylate Oxidase
   glyoxylate + H2O + NAD+ → 2 H+ + NADH + oxalate(2-)  (cytosol)
   Genes: UI9_RS17130 or UI9_RS18180

5. Glycolate dehydrogenase (NAD), EC 1.1.1.26
   glyoxylate + H+ + NADH → glycolate + NAD+  (cytosol)
   Genes: (UI9_RS04020 or UI9_RS10925) and (UI9_RS10925 or UI9_RS04020)

6. Glycolate Dehydrogenase (NADP), EC 1.1.1.79
   glyoxylate + H+ + NADPH → glycolate + NADP+  (cytosol)
   Genes: (UI9_RS10925 or UI9_RS04020) and (UI9_RS04020 or UI9_RS10925)

7. Phosphoglycolate Phosphatase, EC 3.1.3.18
   2-phosphonatoglycolate(3-) + H2O → glycolate + phosphate  (cytosol)
   Genes: UI9_RS04105

Subsystem: Glyoxylate and dicarboxylate metabolism